A KEGG organism pathway
Organism: Paenibacillus sp. IHBB 10380 (Prokaryotes > Bacteria > Bacilli > Paenibacillus)
The steps and any description are KEGG's general ones. This genome's genes are matched to them by orthology.

[Interactions and regulation (reference wiring, genes placed by orthology)]
UB51_15630 [MMAB] activates Cob(II)alamin by binding.

[Genes]
UB51_15630: ATP:cob(I)alamin adenosyltransferase [K00798; EC 2.5.1.17]
UB51_07205: methionine synthase [K00548; EC 2.1.1.13]

Name of this pathway: Cobalamin transport and metabolism - Paenibacillus sp. IHBB 10380
KEGG pathway pih04980
Class: Organismal Systems > Digestive system
